AGORA2 Staphylococcus epidermidis AU12 03: Aminosugar metabolism
Organism: Staphylococcus epidermidis AU12 03
11 reactions and 17 genes.

reaction | equation | compartment | EC | gene rule | PMID
ACGAMPM: Phosphoacetylglucosamine Mutase | N-acetyl-D-glucosamine 6-phosphate(2-) <=> N-Acetyl-D-glucosamine 1-phosphate | cytosol | 5.4.2.3 | WP_002495578.1 or B440_RS00765 | -
UAGDP: UDP-N-Acetylglucosamine Diphosphorylase | N-Acetyl-D-glucosamine 1-phosphate + H+ + UTP => Diphosphate + UDP-N-acetyl-alpha-D-glucosamine(2-) | cytosol | 2.7.7.23 | 1220510.3.2250_5_4.peg | -
UAG2E: UDP-N-acetylglucosamine 2-epimerase | UDP-N-acetyl-alpha-D-glucosamine(2-) <=> UDP-N-acetyl-D-mannosamine | cytosol | 5.1.3.14 | wecB [WP_001829933.1] or B440_RS00885 | -
UACMAMAT: beta-1,4-N-acetylmannosaminyltransferase | UDP-N-acetyl-D-mannosamine + Undecaprenyl diphospho N-acetyl-glucosamine <=> N-Acetyl-beta-D-mannosaminyl-1,4-N-acetyl-D- glucosaminyldiphosphoundecaprenol + H+ + UDP | cytosol | 2.4.1.187 | B440_RS05885 or WP_002495310.1 | -
UAG2EMA: UDP-N-acetyl-D-glucosamine 2-epimerase (Hydrolysis) | H2O + UDP-N-acetyl-alpha-D-glucosamine(2-) <=> N-acetyl-D-mannosamine + H+ + UDP | cytosol | 3.2.1.183, 5.1.3.14, 5.1.3.7 | B440_RS00885 or wecB [WP_001829933.1] | -
UAG4E: UDP-N-Acetylglucosamine 4-Epimerase | UDP-N-acetyl-alpha-D-glucosamine(2-) <=> UDP-N-acetyl-D-galactosamine(2-) | cytosol | 5.1.3.7 | EQW00_RS11050 [WP_001832307.1] | -
UAGCVT_r: UDP-N-acetylglucosamine 1-carboxyvinyltransferase (EC 2.5.1.7) | Phosphoenolpyruvate + UDP-N-acetyl-alpha-D-glucosamine(2-) <=> phosphate + UDP-N-acetyl-3-O-(1-carboxyvinyl)-D-glucosamine | cytosol | 2.5.1.7 | EQW00_RS04090 [WP_001829922.1] or B440_RS00825 or B440_RS00940 or WP_002456243.1 | -
AGDC: N-Acetylglucosamine-6-Phosphate Deacetylase | N-acetyl-D-glucosamine 6-phosphate(2-) + H2O => Acetate + D-Glucosamine 6-phosphate | cytosol | 3.5.1.25 | nagA [WP_001830343.1] or B440_RS06180 | -
G6PDA: Glucosamine-6-Phosphate Deaminase | D-Glucosamine 6-phosphate + H2O => D-Fructose 6-phosphate + Ammonium | cytosol | 3.5.99.6 | B440_RS05545 or nagB [WP_001832077.1] | -
GF6PTA: Glutamine-Fructose-6-Phosphate Transaminase | D-Fructose 6-phosphate + L-glutamine => D-Glucosamine 6-phosphate + L-glutamate | cytosol | 2.6.1.16 | 1220510.3.2139.peg | -
G4E: UDPglucosamine 4-epimerase | UDP-glucosamine <=> UDP-galactosamine | cytosol | - | EQW00_RS11050 [WP_001832307.1] | -